Propanoate metabolism in Listeria monocytogenes serotype 4b str. 02-1103
Subsystem of 1196171.3 (emmamglass/PATHGENN), a genome-scale metabolic model of Listeria monocytogenes serotype 4b str. 02-1103. It holds 12 reactions and 26 genes.
The model file names no subsystems; reactions are grouped by the subsystem or pathway that their identifiers have in BiGG, VMH, KEGG or MetaCyc, so a group may be only a fragment of its pathway.
Identifiers like lmo:lmo1906 are KEGG genes, often of other species, which seem to stand in for this genome's matching genes.

- Glycerone-phosphate -> Phosphate + 2-Oxopropanal in the cytosol. Glycerone-Phosphate Phosphate-Lyase (Methylglyoxal-Forming) (EC 4.2.3.3), encoded by lmo:lmo1906.
- NADPH + H+ + 2-Oxopropanal <-> Acetol + NADP in the cytosol. R02528 (EC 1.1.1.-), encoded by lmc:Lm4b_00580.
- Propionate + ATP <-> Propionyl phosphate + ADP in the cytosol. ATP:propanoate phosphotransferase (EC 2.7.2.1, 2.7.2.15), encoded by lmf:LMOf2365_1176 or lmol:LMOL312_1581 or achr:C2U31_11105.
- Phosphate + Propionyl-CoA <-> CoA + Propionyl phosphate in the cytosol. PTAALT-RXN (EC 2.3.1.-, 2.3.1.222, 2.3.1.8), encoded by lmf:LMOf2365_1168 or rtg:NCTC13098_06494 or lmf:LMOf2365_2135 or lia:JL58_06030.
- 2-Hydroxybutyrate + NAD <-> NADH + H+ + 2-Oxobutyrate in the cytosol. 2-Hydroxybutyrate:NAD+ oxidoreductase (EC 1.1.1.27), encoded by lmo:lmo0210 or lmf:LMOf2365_1553 or lmf:LMOf2365_1691 or tvu:AB849_006125.
- CoA + 2-Oxobutyrate <-> Formate + Propionyl-CoA in the cytosol. 2-Oxobutanoate formate lyase (EC 2.3.1.-, 2.3.1.54), encoded by lmf:LMOf2365_1425 or lmo:lmo1917.
- Lactoyl-CoA + Propionate <-> Propionyl-CoA + L-Lactate in the cytosol. Lactoyl-Coa:Propanoate Coa-Transferase (EC 2.8.3.-, 2.8.3.1), encoded by lmf:LMOf2365_2204.
- CoA + Propionyladenylate <-> AMP + H+ + Propionyl-CoA in the cytosol. Propionyladenylate:Coa Propionyltransferase (EC 6.2.1.1, 6.2.1.17), encoded by llm:llmg_0627 or lmf:LMOf2365_2700.
- (2S)-propane-1,2-diol -> H2O + Propanal in the cytosol. Propane-1,2-Diol Hydro-Lyase (EC 4.2.1.28), encoded by lmog:BN389_11740 or lmf:LMOf2365_1162 or cale:FDN13_09670 or lmf:LMOf2365_1161.
- Propanal + NADH + H+ <-> Optal + NAD in the cytosol. Propane-1,3-diol:NAD+ 1-oxidoreductase (EC 1.1.1.1, 1.1.1.202), encoded by lmf:LMOf2365_1181 or lmf:LMOf2365_1174 or yel:LC20_02023.
- Methylisocitrate <-> Pyruvate + Succinate in the cytosol. (2S,3R)-3-Hydroxybutane-1,2,3-tricarboxylate pyruvate-lyase (EC 4.1.3.30), encoded by cio:CEQ15_06845.
- ATP + Propionate -> Propionyladenylate + PPi in the cytosol. ATP:propanoate adenyltransferase (EC 6.2.1.1, 6.2.1.17), encoded by llm:llmg_0627 or lmf:LMOf2365_2700.

Genes: lmo:lmo1906, lmf:LMOf2365_1176, lmol:LMOL312_1581, achr:C2U31_11105, lmo:lmo0210, lmf:LMOf2365_1553, lmf:LMOf2365_1691, tvu:AB849_006125, lmf:LMOf2365_1168, rtg:NCTC13098_06494, lmf:LMOf2365_2135, lia:JL58_06030, lmf:LMOf2365_1181, lmf:LMOf2365_1174, yel:LC20_02023, lmog:BN389_11740, lmf:LMOf2365_1162, cale:FDN13_09670, lmf:LMOf2365_1161, lmc:Lm4b_00580, lmf:LMOf2365_2204, lmf:LMOf2365_1425, lmo:lmo1917, cio:CEQ15_06845, llm:llmg_0627, lmf:LMOf2365_2700